One subsystem of JB_bin_11_pep (JianfengLiu1/Biohydrogen_GEMs_iMeta), a genome-scale metabolic model of an organism or community that the file does not name: 16 reactions and 17 genes.
The model file names no subsystems; reactions are grouped by the subsystem or pathway that their identifiers have in BiGG, VMH, KEGG or MetaCyc, so a group may be only a fragment of its pathway.

1. Cadmium (+2) transport in via permease (no H+)
   Cadmium [periplasm] → Cadmium [cytosol]

2. Dicitrate Fe(III) binding (spontaneous)
   2 Citrate + Iron (Fe3+) → Fe(III)dicitrate  (extracellular space)
   Genes: none (spontaneous)

3. Hydrogen sulfide oxidation
   Hydrogen sulfide + 2 O2 → 2 H+ + Sulfate  (cytosol)
   Genes: none (spontaneous)

4. Sodium proton antiporter (H:NA is 2) (periplasm)
   2 H+ [periplasm] + Sodium [cytosol] → 2 H+ [cytosol] + Sodium [periplasm]
   Genes: JB_bin_11_GM001957

5. Sodium transport out via proton antiport (cytoplasm to periplasm)
   H+ [periplasm] + Sodium [cytosol] → H+ [cytosol] + Sodium [periplasm]
   Genes: JB_bin_11_GM002436

6. Ammonia reversible transport (periplasm)
   Ammonium [periplasm] ⇌ Ammonium [cytosol]
   Genes: JB_bin_11_GM002478 (can also be spontaneous)

7. Nickel transport via ABC system (uptake, periplasm), EC 3.6.3.24
   ATP [cytosol] + H2O [cytosol] + Nickel [periplasm] → ADP [cytosol] + H+ [cytosol] + Nickel [cytosol] + Phosphate [cytosol]

8. NO transport (diffusion)
   Nitric oxide [periplasm] ⇌ Nitric oxide [cytosol]
   Genes: none (spontaneous)

9. O2 transport via diffusion (periplasm)
   O2 [periplasm] ⇌ O2 [cytosol]
   Genes: none (spontaneous)

10. Phosphate reversible transport via symport (periplasm)
   H+ [periplasm] + Phosphate [periplasm] → H+ [cytosol] + Phosphate [cytosol]
   Genes: JB_bin_11_GM001661

11. Phosphate transport via ABC system (uptake, periplasm), EC 3.6.3.27
   ATP [cytosol] + H2O [cytosol] + Phosphate [periplasm] → ADP [cytosol] + H+ [cytosol] + 2 Phosphate [cytosol]
   Genes: JB_bin_11_GM001762 or (JB_bin_11_GM001761 and JB_bin_11_GM001762) or (JB_bin_11_GM001760 and JB_bin_11_GM001762 and JB_bin_11_GM001763)

12. Sulfate transport via ABC system (periplasm), EC 3.6.3.25
   ATP [cytosol] + H2O [cytosol] + Sulfate [periplasm] → ADP [cytosol] + H+ [cytosol] + Phosphate [cytosol] + Sulfate [cytosol]
   Genes: JB_bin_11_GM000182

13. Zinc (Zn+2) transport via ABC system (periplasm), EC 3.6.3.5
   ATP [cytosol] + H2O [cytosol] + Zinc [periplasm] → ADP [cytosol] + H+ [cytosol] + Phosphate [cytosol] + Zinc [cytosol]
   Genes: JB_bin_11_GM001515 and JB_bin_11_GM001831 and JB_bin_11_GM001832

14. Potassium ABC transporter (periplasm), EC 3.6.3.10, 3.6.3.12
   ATP [cytosol] + H2O [cytosol] + Potassium [periplasm] → ADP [cytosol] + H+ [cytosol] + Potassium [cytosol] + Phosphate [cytosol]
   Genes: JB_bin_11_GM001058 or JB_bin_11_GM001060 or JB_bin_11_GM001061 or (JB_bin_11_GM001060 and JB_bin_11_GM001061)

15. Potassium transport out via proton antiport (periplasm)
   H+ [periplasm] + Potassium [cytosol] → H+ [cytosol] + Potassium [periplasm]
   Genes: JB_bin_11_GM000841

16. Potassium transport in via proton symport (periplasm)
   H+ [periplasm] + Potassium [periplasm] → H+ [cytosol] + Potassium [cytosol]
   Genes: JB_bin_11_GM000007

Genes: JB_bin_11_GM001058, JB_bin_11_GM001060, JB_bin_11_GM001061, JB_bin_11_GM000007, JB_bin_11_GM000841, JB_bin_11_GM001957, JB_bin_11_GM002436, JB_bin_11_GM002478, JB_bin_11_GM001661, JB_bin_11_GM001762, JB_bin_11_GM001761, JB_bin_11_GM001760, JB_bin_11_GM001763, JB_bin_11_GM000182, JB_bin_11_GM001515, JB_bin_11_GM001831, JB_bin_11_GM001832

Subsystem: Inorganic Ion Transport and Metabolism